peptidoglycan biosynthesis I (meso-diaminopimelate containing) in an organism or community that the file does not name
Subsystem of bin_216 (David-Lee86/min-com-choc), a genome-scale metabolic model of an organism or community that the file does not name. It holds 3 reactions and 3 genes.

- UDP-N-acetyl-α-D-muramoyl-L-alanyl-γ-D-glutamyl-meso-2,6-diaminopimeloyl-D-alanyl-D-alanine + di-trans,octa-cis-undecaprenyl phosphate → Und-PP-Mur2Ac-L-Ala-γ-D-Glu-DAP-D-Ala-D-Ala + UMP in the cytosol. UDP-N-acetylmuramoyl-L-alanyl-D-glutamyl-meso-2,6-diaminopimelyl-D-alanyl-D-alanine:undecaprenyl-phosphate transferase, encoded by bin_216_contig10_35857_36660_+.
- Und-PP-Mur2Ac-L-Ala-γ-D-Glu-DAP-D-Ala-D-Ala + UDP-N-acetyl-α-D-glucosamine → H+ + β-D-GlcNAc-(1→4)-Mur2Ac(oyl-L-Ala-γ-D-Glu-DAP-D-Ala-D-Ala)-PP-Und + UDP in the cytosol. UDP-N-acetyl-D-glucosamine:N-acetylmuramoyl-L-alanyl-D-glutamyl-meso-2,6-diaminopimelyl-D-alanyl-D-alanine-diphosphoundecaprenol 4-β-N-acetylglucosaminlytransferase, encoded by (bin_216_contig10_38154_38774_+) or (bin_216_contig10_38771_39070_+).
- β-D-GlcNAc-(1→4)-Mur2Ac(oyl-L-Ala-γ-D-Glu-DAP-D-Ala-D-Ala)-PP-Und [cytosol] + H+ [extracellular] → β-D-GlcNAc-(1→4)-Mur2Ac(oyl-L-Ala-γ-D-Glu-DAP-D-Ala-D-Ala)-PP-Und [extracellular] + H+ [cytosol]. lipid II flippase, no gene assigned.